Vitamin B6 metabolism in Lactobacillus delbrueckii subsp. bulgaricus ATCC 11842 = JCM 1002
Subsystem of Lactobacillus delbrueckii subsp. bulgaricus ATCC 11842 = JCM 1002 (Tjmoutinho/Lactobacillus), a genome-scale metabolic model of Lactobacillus delbrueckii subsp. bulgaricus ATCC 11842 = JCM 1002. It holds 7 reactions and 7 genes.
The model file names no subsystems; reactions are grouped by the subsystem or pathway that their identifiers have in BiGG, VMH, KEGG or MetaCyc, so a group may be only a fragment of its pathway.

1. D-erythrose 4-phosphate:NAD+ oxidoreductase, EC 1.2.1.72
   H2O + NAD + D-Erythrose4-phosphate => NADH + 2 H+ + 4-Phosphoerythronate  (cytosol)
   Genes: 390333_._12_._peg_._426

2. ATP:pyridoxal 5'-phosphotransferase, EC 2.7.1.35
   ATP + Pyridoxal <=> ADP + Pyridoxal phosphate + H+  (cytosol)
   Genes: 390333_._12_._peg_._1546 or 390333_._12_._peg_._2707

3. O-Phospho-4-hydroxy-L-threonine phospho-lyase (adding water), EC 4.2.3.1
   H2O + 4-(Phosphonooxy)-threonine => Phosphate + 4-Hydroxy-L-threonine  (cytosol)
   Genes: 390333_._12_._peg_._2704 or 390333_._12_._peg_._2705 or 390333_._12_._peg_._2706

4. ATP:pyridoxine 5'-phosphotransferase, EC 2.7.1.-, 2.7.1.35
   ATP + Pyridoxol <=> ADP + H+ + Pyridoxine phosphate  (cytosol)
   Genes: 390333_._12_._peg_._1546 or 390333_._12_._peg_._2707

5. ATP:pyridoxal 5'-phosphotransferase, EC 2.7.1.35
   ATP + PM <=> ADP + H+ + Pyridoxamine phosphate  (cytosol)
   Genes: 390333_._12_._peg_._1546 or 390333_._12_._peg_._2707

6. O-Phospho-4-hydroxy-L-threonine:2-oxoglutarate aminotransferase, EC 2.6.1.52
   2-Oxoglutarate + 4-(Phosphonooxy)-threonine <=> L-Glutamate + 2-Oxo-3-hydroxy-4-phosphobutanoate  (cytosol)
   Genes: 390333_._12_._peg_._1607

7. Pyridoxal 5-phosphate synthase
   L-Glutamine + Glyceraldehyde3-phosphate + D-Ribulose5-phosphate => 3 H2O + Phosphate + Pyridoxal phosphate + L-Glutamate + H+  (cytosol)

Genes: 390333_._12_._peg_._426, 390333_._12_._peg_._1546, 390333_._12_._peg_._2707, 390333_._12_._peg_._2704, 390333_._12_._peg_._2705, 390333_._12_._peg_._2706, 390333_._12_._peg_._1607